The Consensus Genome-Scale Metabolic Model of Yeast (hongzhonglu/digital_cell_course): Folate biosynthesis
Organism: Saccharomyces cerevisiae S288C
12 reactions and 9 genes.

reaction | equation | compartment | EC | gene rule | PMID
4-amino-4-deoxychorismate synthase | chorismate + L-glutamine -> 4-amino-4-deoxychorismate + L-glutamate | cytoplasm | 2.6.1.85 | ABZ1 [YNR033W] | -
dihydrofolate synthase | 7,8-dihydropteroate + ATP + L-glutamate -> ADP + dihydrofolic acid + H+ + phosphate | cytoplasm | 6.3.2.12 | FOL3 [YMR113W] | 11731153
dihydrofolate reductase | dihydrofolic acid + H+ + NADPH -> NADP(+) + THF | cytoplasm | 1.5.1.3 | DFR1 [YOR236W] | -
tetrahydrofolate:L-glutamate gamma-ligase (ADP-forming) | ATP + L-glutamate + THF <-> 5,6,7,8-tetrahydrofolyl-L-glutamic acid + ADP + H+ + phosphate | cytoplasm | 6.3.2.17 | RMA1 [YKL132C] or MET7 [YOR241W] | 10799479, 21190580
dihydrofolate reductase | dihydrofolic acid + H+ + NADPH -> NADP(+) + THF | mitochondrion | 1.5.1.3 | DFR1 [YOR236W] | -
dihydroneopterin aldolase | 7,8-dihydroneopterin -> 2-amino-6-(hydroxymethyl)-7,8-dihydropteridin-4-ol + glycolaldehyde | mitochondrion | 2.5.1.15, 2.7.6.3, 4.1.2.25 | FOL1 [YNL256W] | -
2-amino-4-hydroxy-6-hydroxymethyldihydropteridine diphosphokinase | 2-amino-6-(hydroxymethyl)-7,8-dihydropteridin-4-ol + ATP -> (2-amino-4-hydroxy-7,8-dihydropteridin-6-yl)methyl trihydrogen diphosphate + AMP + H+ | mitochondrion | 2.5.1.15, 2.7.6.3, 4.1.2.25 | FOL1 [YNL256W] | -
dihydropteroate synthase | (2-amino-4-hydroxy-7,8-dihydropteridin-6-yl)methyl trihydrogen diphosphate + 4-aminobenzoate -> 7,8-dihydropteroate + diphosphate | mitochondrion | 2.5.1.15, 2.7.6.3, 4.1.2.25 | FOL1 [YNL256W] | -
dihydropteroate synthase | 2-amino-6-(hydroxymethyl)-7,8-dihydropteridin-4-ol + 4-aminobenzoate -> 7,8-dihydropteroate + H2O | mitochondrion | 2.5.1.15, 2.7.6.3, 4.1.2.25 | FOL1 [YNL256W] | -
GTP cyclohydrolase I | GTP + H2O -> 7,8-dihydroneopterin 3'-triphosphate + formate + H+ | cytoplasm | 3.5.4.16 | FOL2 [YGR267C] | -
alkaline phosphatase (dihydroneopterin) | 7,8-dihydroneopterin 3'-triphosphate + 3 H2O -> 7,8-dihydroneopterin + 2 H+ + 3 phosphate | cytoplasm | 3.1.3.1, 3.1.3.54, 3.1.7.6 | PHO8 [YDR481C] | -
GTP cyclohydrolase II | GTP + 3 H2O -> 2,5-diamino-4-hydroxy-6-(5-phosphoribosylamino)pyrimidine + diphosphate + formate + 2 H+ | cytoplasm | 3.5.4.25 | RIB1 [YBL033C] | -

Genes: FOL1, ABZ1, PHO8, DFR1, FOL3, FOL2, RIB1, RMA1, MET7